# Cardiolipin Biosynthesis CL(i-13:0/i-22:0/i-13:0/a-25:0) (SMP0060311, PW061261)

Organism: Homo sapiens
Category: Disease

## Summary
Cardiolipin (CL) is an important component of the inner mitochondrial membrane where it constitutes about 20% of the total lipid composition. It is essential for the optimal function of numerous enzymes that are involved in mitochondrial energy metabolism. (Wikipedia) Cardiolipin biosynthesis occurs mainly in the mitochondria, but there also exists an alternative synthesis route for CDP-diacylglycerol that takes place in the endoplasmic reticulum. This second route may supplement this pathway. All membrane-localized enzymes are coloured dark green in the image. First, dihydroxyacetone phosphate (or glycerone phosphate) from glycolysis is used by the cytosolic enzyme glycerol-3-phosphate dehydrogenase [NAD(+)] to synthesize sn-glycerol 3-phosphate. Second, the mitochondrial outer membrane enzyme glycerol-3-phosphate acyltransferase esterifies an acyl-group to the sn-1 position of sn-glycerol 3-phosphate to form 1-acyl-sn-glycerol 3-phosphate (lysophosphatidic acid or LPA). Third, the enzyme 1-acyl-sn-glycerol-3-phosphate acyltransferase converts LPA into phosphatidic acid (PA or 1,2-diacyl-sn-glycerol 3-phosphate) by esterifying an acyl-group to the sn-2 position of the glycerol backbone. PA is then transferred to the inner mitochondrial membrane to continue cardiolipin synthesis. Fourth, magnesium-dependent phosphatidate cytidylyltransferase catalyzes the conversion of PA into CDP-diacylglycerol. Fifth, CDP-diacylglycerol--glycerol-3-phosphate 3-phosphatidyltransferase synthesizes phosphatidylglycerophosphate (PGP). Sixth, phosphatidylglycerophosphatase and protein-tyrosine phosphatase dephosphorylates PGP to form phosphatidylglycerol (PG). Last, cardiolipin synthase catalyzes the synthesis of cardiolipin by transferring a phosphatidyl group from a second CDP-diacylglycerol to PG. It requires a divalent metal cation cofactor. Newly synthesized cardiolipins undergo remodeling, a process carried out by the enzyme tafazzin. A mutated tafazzin gene disrupts this post-synthetic remodeling and causes Barth syndrome (BTHS), an X-linked human disease (PMID: 16973164). BTHS patients seem to lack acyl specificity and consequently, many potential cardiolipin species can exist (PMID: 16226238).

## Reactions and transport
1. NADH + Dihydroxyacetone phosphate + Hydrogen Ion => NAD + Glycerol 3-phosphate; enzyme: Glycerol-3-phosphate dehydrogenase [NAD(+)], cytoplasmic (GPD1)
2. Isotridecanoyl-CoA + Glycerol 3-phosphate => Coenzyme A + LPA(i-13:0/0:0); enzyme: Glycerol-3-phosphate acyltransferase 1, mitochondrial (GPAM)
3. LPA(i-13:0/0:0) + Isodocosanoyl-CoA => Coenzyme A + PA(i-13:0/i-22:0); enzyme: 1-acyl-sn-glycerol-3-phosphate acyltransferase epsilon (AGPAT5)
4. Cytidine triphosphate + PA(i-13:0/i-22:0) => CDP-DG(i-13:0/i-22:0) + Pyrophosphate; enzyme: Phosphatidate cytidylyltransferase 2 (CDS2); EC 2.7.7.41
5. CDP-DG(i-13:0/i-22:0) + Glycerol 3-phosphate => Cytidine monophosphate + PGP(i-13:0/i-22:0); enzyme: CDP-diacylglycerol--glycerol-3-phosphate 3-phosphatidyltransferase, mitochondrial (PGS1); EC 2.7.8.5
6. Water + PGP(i-13:0/i-22:0) => PG(i-13:0/i-22:0) + Phosphate; enzyme: Phosphatidylglycerophosphatase and protein-tyrosine phosphatase 1 (PTPMT1)
7. CDP-DG(i-13:0/a-25:0) + PG(i-13:0/i-22:0) => Cytidine monophosphate + CL(i-13:0/i-22:0/i-13:0/a-25:0); enzyme: Cardiolipin synthase (CRLS1)

## Linked pathways
Glycolysis via Dihydroxyacetone phosphate

## Proteins
Phosphatidate cytidylyltransferase 2 (CDS2, O95674); Cardiolipin synthase (CRLS1, Q9UJA2); CDP-diacylglycerol--glycerol-3-phosphate 3-phosphatidyltransferase, mitochondrial (PGS1, Q32NB8); Glycerol-3-phosphate acyltransferase 1, mitochondrial (GPAM, Q9HCL2); Glycerol-3-phosphate dehydrogenase [NAD(+)], cytoplasmic (GPD1, P21695); Phosphatidylglycerophosphatase and protein-tyrosine phosphatase 1 (PTPMT1, Q8WUK0); 1-acyl-sn-glycerol-3-phosphate acyltransferase epsilon (AGPAT5, Q9NUQ2)

## Metabolites
CDP-DG(i-13:0/a-25:0); CDP-DG(i-13:0/i-22:0); CL(i-13:0/i-22:0/i-13:0/a-25:0); Coenzyme A; Cytidine monophosphate; Cytidine triphosphate; Dihydroxyacetone phosphate; Glycerol 3-phosphate; Hydrogen Ion; Isodocosanoyl-CoA; Isotridecanoyl-CoA; LPA(i-13:0/0:0); NAD; NADH; PA(i-13:0/i-22:0); PG(i-13:0/i-22:0); PGP(i-13:0/i-22:0); Phosphate; Pyrophosphate; Water

## References
PMID 16678169, PMID 21173190, PMID 22409430, PMID 18238778, PMID 16460752, PMID 24549054, PMID 7772607, PMID 14702039, PMID 17974005